One subsystem of AGORA2 Escherichia coli DEC1A, a genome-scale metabolic model of Escherichia coli DEC1A, version 2.01: 5 reactions and 3 genes.

1. GD1b synthase
   CMP-N-acetyl-beta-neuraminate(2-) + ganglioside GM1 <-> CMP + GD1b + proton  (cytosol)
   Genes: BE46_RS20790 or WP_000347214.1

2. GD2 synthase
   N-Acetyl-D-galactosaminyl-1,4-beta-N-acetylneuraminyl-2,3-alpha-D- galactosyl-1,4-beta-D-glucosylceramide + CMP-N-acetyl-beta-neuraminate(2-) <-> CMP + GD2 + proton  (cytosol)
   Genes: BE46_RS20790 or WP_000347214.1

3. GQ1 synthase
   CMP-N-acetyl-beta-neuraminate(2-) + GT1a <-> CMP + GQ1 + proton  (cytosol)
   Genes: WP_000347214.1 or BE46_RS20790

4. GT1b synthase
   CMP-N-acetyl-beta-neuraminate(2-) + N-acetylneuraminosyl-D-galactosyl-N-acetyl-D-galactosaminyl-(N-acetylneuraminosyl)-D-galactosyl-D-glucosylceramide dianion <-> CMP + GT1b + proton  (cytosol)
   Genes: WP_000347214.1 or BE46_RS20790

5. Sialidase, Cytosol (Neu2)
   GT1b + Water -> N-acetylneuraminate + GD1b  (cytosol)
   Genes: WP_000871489.1

Genes: BE46_RS20790, WP_000347214.1, WP_000871489.1

Subsystem: O-glycan degradation